A KEGG organism pathway
Organism: Candidatus Thiodictyon syntrophicum (Prokaryotes > Bacteria > other Gammaproteobacteria > Thiodictyon)
Derived from the reference map by orthology, which does not show that the pathway is active here.
Only part of this genome's gene assignments is listed here. (part 1 of 3)

Reaction sequence 1:
1. L-Glutamate <=> L-Glutamyl-tRNA(Glu). tRNA(Glu) + L-Glutamate + ATP <=> L-Glutamyl-tRNA(Glu) + Diphosphate + AMP (R05578, EC 6.1.1.17). Catalysed by glutamyl-tRNA synthetase: THSYN_04640.
2. L-Glutamyl-tRNA(Glu) <=> (S)-4-Amino-5-oxopentanoate. L-Glutamyl-tRNA(Glu) + NADPH + H+ <=> (S)-4-Amino-5-oxopentanoate + tRNA(Glu) + NADP+ (R04109, EC 1.2.1.70). Catalysed by glutamyl-tRNA reductase: THSYN_27425.
3. (S)-4-Amino-5-oxopentanoate <=> 5-Aminolevulinate. 5-Aminolevulinate <=> (S)-4-Amino-5-oxopentanoate (R02272, EC 5.4.3.8). Catalysed by glutamate-1-semialdehyde 2,1-aminomutase: THSYN_03820.
4. 5-Aminolevulinate <=> Porphobilinogen. 2 5-Aminolevulinate <=> Porphobilinogen + 2 H2O (R00036, EC 4.2.1.24). Catalysed by porphobilinogen synthase: THSYN_25610.
5. Porphobilinogen <=> Hydroxymethylbilane. 4 Porphobilinogen + H2O <=> Hydroxymethylbilane + 4 Ammonia (R00084, EC 2.5.1.61). Catalysed by hydroxymethylbilane synthase: THSYN_05585.
6. Hydroxymethylbilane <=> Uroporphyrinogen III. Hydroxymethylbilane <=> Uroporphyrinogen III + H2O (R03165, EC 4.2.1.75). Catalysed by uroporphyrinogen-III synthase: THSYN_05590.
7. Uroporphyrinogen III <=> Coproporphyrinogen III. Uroporphyrinogen III <=> Coproporphyrinogen III + 4 CO2 (R03197, EC 4.1.1.37). Catalysed by uroporphyrinogen decarboxylase: THSYN_12760, THSYN_29260.
8. Coproporphyrinogen III <=> Protoporphyrinogen IX. Coproporphyrinogen III + Oxygen <=> Protoporphyrinogen IX + 2 CO2 + 2 H2O (R03220, EC 1.3.3.3). Catalysed by coproporphyrinogen III oxidase: THSYN_12625. Alternatively: Coproporphyrinogen III + 2 S-Adenosyl-L-methionine <=> Protoporphyrinogen IX + 2 CO2 + 2 L-Methionine + 2 5'-Deoxyadenosine (R06895, EC 1.3.98.3). Catalysed by oxygen-independent coproporphyrinogen III oxidase: THSYN_17785, THSYN_31380.
9. Protoporphyrinogen IX <=> Protoporphyrin. Protoporphyrinogen IX + 3 Oxygen <=> Protoporphyrin + 3 Hydrogen peroxide (R03222, EC 1.3.3.4). Catalysed by protoporphyrinogen/coproporphyrinogen III oxidase: THSYN_03790.
10. Protoporphyrin <=> Heme. Protoporphyrin + Fe2+ <=> Heme + 2 H+ (R00310, EC 4.98.1.1). Catalysed by protoporphyrin/coproporphyrin ferrochelatase: THSYN_09060.

Reaction sequence 2:
1. Pyruvate <=> (S)-2-Acetolactate. (S)-2-Acetolactate + CO2 <=> 2 Pyruvate (R00226, EC 2.2.1.6). Catalysed by acetolactate synthase I/II/III large subunit: THSYN_11060, THSYN_25725, THSYN_27935; acetolactate synthase I/III small subunit: THSYN_25720.
2. (S)-2-Acetolactate <=> 3-Hydroxy-3-methyl-2-oxobutanoic acid (R05071, EC 1.1.1.86). Catalysed by ketol-acid reductoisomerase: THSYN_25715.
3. 3-Hydroxy-3-methyl-2-oxobutanoic acid <=> (R)-2,3-Dihydroxy-3-methylbutanoate. (R)-2,3-Dihydroxy-3-methylbutanoate + NADP+ <=> 3-Hydroxy-3-methyl-2-oxobutanoic acid + NADPH + H+ (R04440, EC 1.1.1.86). Catalysed by ketol-acid reductoisomerase: THSYN_25715.
* Alternative to steps 2-3: (S)-2-Acetolactate => (R)-2,3-Dihydroxy-3-methylbutanoate. (R)-2,3-Dihydroxy-3-methylbutanoate + NADP+ <=> (S)-2-Acetolactate + NADPH + H+ (R04439, EC 1.1.1.86). Catalysed by ketol-acid reductoisomerase: THSYN_25715.
4. (R)-2,3-Dihydroxy-3-methylbutanoate <=> 3-Methyl-2-oxobutanoic acid. (R)-2,3-Dihydroxy-3-methylbutanoate <=> 3-Methyl-2-oxobutanoic acid + H2O (R04441, EC 4.2.1.9). Catalysed by dihydroxy-acid dehydratase: THSYN_11730.
5. 3-Methyl-2-oxobutanoic acid <=> L-Valine. L-Valine + 2-Oxoglutarate <=> 3-Methyl-2-oxobutanoic acid + L-Glutamate (R01214, EC 2.6.1.42). Catalysed by branched-chain amino acid aminotransferase: THSYN_02610.
6. New starting compound: 2-Oxobutanoate <=> (S)-2-Aceto-2-hydroxybutanoate. Pyruvate + 2-Oxobutanoate <=> (S)-2-Aceto-2-hydroxybutanoate + CO2 (R08648, EC 2.2.1.6). Catalysed by acetolactate synthase I/II/III large subunit: THSYN_11060, THSYN_25725, THSYN_27935; acetolactate synthase I/III small subunit: THSYN_25720.
7. (S)-2-Aceto-2-hydroxybutanoate <=> (R)-3-Hydroxy-3-methyl-2-oxopentanoate (R05069, EC 1.1.1.86). Catalysed by ketol-acid reductoisomerase: THSYN_25715.
8. (R)-3-Hydroxy-3-methyl-2-oxopentanoate <=> (R)-2,3-Dihydroxy-3-methylpentanoate. (R)-2,3-Dihydroxy-3-methylpentanoate + NADP+ <=> (R)-3-Hydroxy-3-methyl-2-oxopentanoate + NADPH + H+ (R05068, EC 1.1.1.86). Catalysed by ketol-acid reductoisomerase: THSYN_25715.
9. (R)-2,3-Dihydroxy-3-methylpentanoate <=> (S)-3-Methyl-2-oxopentanoic acid. (R)-2,3-Dihydroxy-3-methylpentanoate <=> (S)-3-Methyl-2-oxopentanoic acid + H2O (R05070, EC 4.2.1.9). Catalysed by dihydroxy-acid dehydratase: THSYN_11730.
10. (S)-3-Methyl-2-oxopentanoic acid <=> L-Isoleucine. L-Isoleucine + 2-Oxoglutarate <=> (S)-3-Methyl-2-oxopentanoic acid + L-Glutamate (R02199, EC 2.6.1.42). Catalysed by branched-chain amino acid aminotransferase: THSYN_02610.

Reaction sequence 3:
1. GTP <=> 2,5-Diamino-6-(5-phospho-D-ribosylamino)pyrimidin-4(3H)-one. GTP + 4 H2O <=> Formate + 2,5-Diamino-6-(5-phospho-D-ribosylamino)pyrimidin-4(3H)-one + 2 Orthophosphate (R00425, EC 3.5.4.25). Catalysed by 3,4-dihydroxy 2-butanone 4-phosphate synthase / GTP cyclohydrolase II: THSYN_26070.
2. 2,5-Diamino-6-(5-phospho-D-ribosylamino)pyrimidin-4(3H)-one <=> 5-Amino-6-(5'-phosphoribosylamino)uracil. 2,5-Diamino-6-(5-phospho-D-ribosylamino)pyrimidin-4(3H)-one + H2O <=> 5-Amino-6-(5'-phosphoribosylamino)uracil + Ammonia (R03459, EC 3.5.4.26). Catalysed by diaminohydroxyphosphoribosylaminopyrimidine deaminase / 5-amino-6-(5-phosphoribosylamino)uracil reductase: THSYN_16585, THSYN_30315.
3. 5-Amino-6-(5'-phosphoribosylamino)uracil <=> 5-Amino-6-(5'-phospho-D-ribitylamino)uracil. 5-Amino-6-(5'-phospho-D-ribitylamino)uracil + NADP+ <=> 5-Amino-6-(5'-phosphoribosylamino)uracil + NADPH + H+ (R03458, EC 1.1.1.193). Catalysed by diaminohydroxyphosphoribosylaminopyrimidine deaminase / 5-amino-6-(5-phosphoribosylamino)uracil reductase: THSYN_16585, THSYN_30315.
4. 5-Amino-6-(5'-phospho-D-ribitylamino)uracil <=> 5-Amino-6-(1-D-ribitylamino)uracil. 5-Amino-6-(5'-phospho-D-ribitylamino)uracil + H2O <=> 5-Amino-6-(1-D-ribitylamino)uracil + Orthophosphate (R07280, EC 3.1.3.104). Catalysed by FMN hydrolase / 5-amino-6-(5-phospho-D-ribitylamino)uracil phosphatase: THSYN_28350.
5. New starting compound: D-Ribulose 5-phosphate <=> L-3,4-Dihydroxybutan-2-one 4-phosphate. D-Ribulose 5-phosphate <=> L-3,4-Dihydroxybutan-2-one 4-phosphate + Formate (R07281, EC 4.1.99.12). Catalysed by 3,4-dihydroxy 2-butanone 4-phosphate synthase / GTP cyclohydrolase II: THSYN_26070.
6. 5-Amino-6-(1-D-ribitylamino)uracil + L-3,4-Dihydroxybutan-2-one 4-phosphate <=> 6,7-Dimethyl-8-(D-ribityl)lumazine. 5-Amino-6-(1-D-ribitylamino)uracil + L-3,4-Dihydroxybutan-2-one 4-phosphate <=> 6,7-Dimethyl-8-(D-ribityl)lumazine + 2 H2O + Orthophosphate (R04457, EC 2.5.1.78). Catalysed by 6,7-dimethyl-8-ribityllumazine synthase: THSYN_26075.
7. 6,7-Dimethyl-8-(D-ribityl)lumazine <=> Riboflavin. 2 6,7-Dimethyl-8-(D-ribityl)lumazine <=> Riboflavin + 5-Amino-6-(1-D-ribitylamino)uracil (R00066, EC 2.5.1.9). Catalysed by riboflavin synthase: THSYN_16580.
8. Riboflavin <=> FMN. ATP + Riboflavin <=> ADP + FMN (R00549, EC 2.7.1.26). Catalysed by riboflavin kinase / FMN adenylyltransferase: THSYN_20995.
9. FMN <=> FAD. ATP + FMN <=> Diphosphate + FAD (R00161, EC 2.7.7.2). Catalysed by riboflavin kinase / FMN adenylyltransferase: THSYN_20995.

Reaction sequence 4:
1. Chorismate <=> 4-Hydroxybenzoate. 4-Hydroxybenzoate + Pyruvate <=> Chorismate (R01302, EC 4.1.3.40). Catalysed by chorismate lyase / 3-hydroxybenzoate synthase: THSYN_02965.
2. 4-Hydroxybenzoate + all-trans-Polyprenyl diphosphate <=> 4-Hydroxy-3-polyprenylbenzoate. all-trans-Polyprenyl diphosphate + 4-Hydroxybenzoate <=> 4-Hydroxy-3-polyprenylbenzoate + Diphosphate (R05000, EC 2.5.1.39). Catalysed by 4-hydroxybenzoate polyprenyltransferase: THSYN_07715.
3. 4-Hydroxy-3-polyprenylbenzoate <=> 2-Polyprenylphenol. 2-Polyprenylphenol + CO2 <=> 4-Hydroxy-3-polyprenylbenzoate (R04985, EC 4.1.1.98). Catalysed by 4-hydroxy-3-polyprenylbenzoate decarboxylase: THSYN_23520; flavin prenyltransferase: THSYN_11205.
4. 2-Polyprenylphenol <=> 2-Polyprenyl-6-hydroxyphenol. 2-Polyprenylphenol + NADPH + H+ + Oxygen <=> 2-Polyprenyl-6-hydroxyphenol + NADP+ + H2O (R08768, EC 1.14.13.240). Catalysed by 2-polyprenylphenol 6-hydroxylase: THSYN_02260.
5. 2-Polyprenyl-6-hydroxyphenol <=> 2-Polyprenyl-6-methoxyphenol. 2-Polyprenyl-6-hydroxyphenol + S-Adenosyl-L-methionine <=> 2-Polyprenyl-6-methoxyphenol + S-Adenosyl-L-homocysteine (R08769, EC 2.1.1.222). Catalysed by 2-polyprenyl-6-hydroxyphenyl methylase / 3-demethylubiquinone-9 3-methyltransferase: THSYN_16600, THSYN_27855.
6. 2-Polyprenyl-6-methoxyphenol <=> 2-Methoxy-6-all-trans-polyprenyl-1,4-benzoquinol. 2-Polyprenyl-6-methoxyphenol + Oxygen <=> 2-Methoxy-6-all-trans-polyprenyl-1,4-benzoquinol + H2O (R12658, EC 1.14.13.-). Catalysed by 2-octaprenyl-6-methoxyphenol hydroxylase: THSYN_02255.
7. 2-Methoxy-6-all-trans-polyprenyl-1,4-benzoquinol <=> 5-Methoxy-2-methyl-3-(all-trans-polyprenyl)benzene-1,4-diol. S-Adenosyl-L-methionine + 2-Methoxy-6-all-trans-polyprenyl-1,4-benzoquinol <=> S-Adenosyl-L-homocysteine + 5-Methoxy-2-methyl-3-(all-trans-polyprenyl)benzene-1,4-diol (R09737, EC 2.1.1.201). Catalysed by demethylmenaquinone methyltransferase / 2-methoxy-6-polyprenyl-1,4-benzoquinol methylase: THSYN_01520.
8. 5-Methoxy-2-methyl-3-(all-trans-polyprenyl)benzene-1,4-diol <=> 3-Demethylubiquinol. 5-Methoxy-2-methyl-3-(all-trans-polyprenyl)benzene-1,4-diol + Reduced acceptor + Oxygen <=> 3-Demethylubiquinol + Acceptor + H2O (R12067, EC 1.14.99.60). Catalysed by 3-demethoxyubiquinol 3-hydroxylase: THSYN_26240.
9. 3-Demethylubiquinol <=> Ubiquinol. S-Adenosyl-L-methionine + 3-Demethylubiquinol <=> S-Adenosyl-L-homocysteine + Ubiquinol (R12657, EC 2.1.1.64). Catalysed by 2-polyprenyl-6-hydroxyphenyl methylase / 3-demethylubiquinone-9 3-methyltransferase: THSYN_16600, THSYN_27855.

Reaction sequence 5:
1. D-Glyceraldehyde 3-phosphate + Pyruvate <=> 1-Deoxy-D-xylulose 5-phosphate. Pyruvate + D-Glyceraldehyde 3-phosphate <=> 1-Deoxy-D-xylulose 5-phosphate + CO2 (R05636, EC 2.2.1.7). Catalysed by 1-deoxy-D-xylulose-5-phosphate synthase: THSYN_13240, THSYN_31025.
2. 1-Deoxy-D-xylulose 5-phosphate <=> 2-C-Methyl-D-erythritol 4-phosphate. 2-C-Methyl-D-erythritol 4-phosphate + NADP+ <=> 1-Deoxy-D-xylulose 5-phosphate + NADPH + H+ (R05688, EC 1.1.1.267). Catalysed by 1-deoxy-D-xylulose-5-phosphate reductoisomerase: THSYN_21860.
3. 2-C-Methyl-D-erythritol 4-phosphate <=> 4-(Cytidine 5'-diphospho)-2-C-methyl-D-erythritol. 2-C-Methyl-D-erythritol 4-phosphate + CTP <=> 4-(Cytidine 5'-diphospho)-2-C-methyl-D-erythritol + Diphosphate (R05633, EC 2.7.7.60). Catalysed by 2-C-methyl-D-erythritol 4-phosphate cytidylyltransferase: THSYN_20225.
4. 4-(Cytidine 5'-diphospho)-2-C-methyl-D-erythritol <=> 2-Phospho-4-(cytidine 5'-diphospho)-2-C-methyl-D-erythritol. 4-(Cytidine 5'-diphospho)-2-C-methyl-D-erythritol + ATP <=> 2-Phospho-4-(cytidine 5'-diphospho)-2-C-methyl-D-erythritol + ADP (R05634, EC 2.7.1.148). Catalysed by 4-diphosphocytidyl-2-C-methyl-D-erythritol kinase: THSYN_27435.
5. 2-Phospho-4-(cytidine 5'-diphospho)-2-C-methyl-D-erythritol <=> 2-C-Methyl-D-erythritol 2,4-cyclodiphosphate. 2-Phospho-4-(cytidine 5'-diphospho)-2-C-methyl-D-erythritol <=> 2-C-Methyl-D-erythritol 2,4-cyclodiphosphate + CMP (R05637, EC 4.6.1.12). Catalysed by 2-C-methyl-D-erythritol 2,4-cyclodiphosphate synthase: THSYN_20220.
6. 2-C-Methyl-D-erythritol 2,4-cyclodiphosphate <=> 1-Hydroxy-2-methyl-2-butenyl 4-diphosphate. 2-C-Methyl-D-erythritol 2,4-cyclodiphosphate + 2 Reduced ferredoxin <=> 1-Hydroxy-2-methyl-2-butenyl 4-diphosphate + H2O + 2 Oxidized ferredoxin (R08689, EC 1.17.7.1). Catalysed by (E)-4-hydroxy-3-methylbut-2-enyl-diphosphate synthase: THSYN_28545. Alternatively: 1-Hydroxy-2-methyl-2-butenyl 4-diphosphate + H2O + Oxidized flavodoxin <=> 2-C-Methyl-D-erythritol 2,4-cyclodiphosphate + Reduced flavodoxin (R10859, EC 1.17.7.3). Catalysed by (E)-4-hydroxy-3-methylbut-2-enyl-diphosphate synthase: THSYN_28545.
7. 1-Hydroxy-2-methyl-2-butenyl 4-diphosphate <=> Isopentenyl diphosphate. 1-Hydroxy-2-methyl-2-butenyl 4-diphosphate + 2 Reduced ferredoxin + 2 H+ <=> Isopentenyl diphosphate + 2 Oxidized ferredoxin + H2O (R05884, EC 1.17.7.4). Catalysed by 4-hydroxy-3-methylbut-2-en-1-yl diphosphate reductase: THSYN_03295.
8. Isopentenyl diphosphate <=> Dimethylallyl diphosphate (R01123, EC 5.3.3.2). Catalysed by isopentenyl-diphosphate Delta-isomerase: THSYN_31150.

Reaction sequence 6:
1. L-Glutamyl-tRNA(Glu) <=> (S)-4-Amino-5-oxopentanoate. Reaction R04109 (THSYN_27425), as in step 2 of reaction sequence 1.
2. (S)-4-Amino-5-oxopentanoate <=> 5-Aminolevulinate. Reaction R02272 (THSYN_03820), as in step 3 of reaction sequence 1.
3. 5-Aminolevulinate <=> Porphobilinogen. Reaction R00036 (THSYN_25610), as in step 4 of reaction sequence 1.
4. Porphobilinogen <=> Hydroxymethylbilane. Reaction R00084 (THSYN_05585), as in step 5 of reaction sequence 1.
5. Hydroxymethylbilane <=> Uroporphyrinogen III. Reaction R03165 (THSYN_05590), as in step 6 of reaction sequence 1.
6. Uroporphyrinogen III <=> Precorrin 2. 2 S-Adenosyl-L-methionine + Uroporphyrinogen III <=> 2 S-Adenosyl-L-homocysteine + Precorrin 2 (R03194, EC 2.1.1.107). Catalysed by uroporphyrin-III C-methyltransferase / precorrin-2 dehydrogenase / sirohydrochlorin ferrochelatase: THSYN_17305.
7. Precorrin 2 <=> Sirohydrochlorin. Precorrin 2 + NAD+ <=> Sirohydrochlorin + NADH + H+ (R03947, EC 1.3.1.76). Catalysed by uroporphyrin-III C-methyltransferase / precorrin-2 dehydrogenase / sirohydrochlorin ferrochelatase: THSYN_17305.
8. Sirohydrochlorin <=> Siroheme. Siroheme + 2 H+ <=> Fe2+ + Sirohydrochlorin (R02864, EC 4.99.1.4). Catalysed by uroporphyrin-III C-methyltransferase / precorrin-2 dehydrogenase / sirohydrochlorin ferrochelatase: THSYN_17305.

Reaction sequence 7:
1. Chorismate <=> 4-Hydroxybenzoate. Reaction R01302 (THSYN_02965), as in step 1 of reaction sequence 4.
2. 4-Hydroxybenzoate + all-trans-Polyprenyl diphosphate <=> 4-Hydroxy-3-polyprenylbenzoate. Reaction R05000 (THSYN_07715), as in step 2 of reaction sequence 4.
3. 4-Hydroxy-3-polyprenylbenzoate <=> 2-Polyprenylphenol. Reaction R04985 (THSYN_23520, THSYN_11205), as in step 3 of reaction sequence 4.
4. 2-Polyprenylphenol <=> 2-Polyprenyl-6-hydroxyphenol. 2-Polyprenylphenol + Prephenate + Acceptor <=> 2-Polyprenyl-6-hydroxyphenol + Phenylpyruvate + CO2 + Reduced acceptor (R13439, EC 1.97.1.15). Catalysed by 2-(all-trans-polyprenyl)phenol 6-hydroxylase (prephenate) UbiU: THSYN_10210; 2-(all-trans-polyprenyl)phenol 6-hydroxylase (prephenate) UbiV: THSYN_10205.
5. 2-Polyprenyl-6-hydroxyphenol <=> 2-Polyprenyl-6-methoxyphenol. Reaction R08769 (THSYN_16600, THSYN_27855), as in step 5 of reaction sequence 4.
6. 2-Polyprenyl-6-methoxyphenol <=> 2-Methoxy-6-all-trans-polyprenyl-1,4-benzoquinol. 2-Polyprenyl-6-methoxyphenol + Prephenate + Acceptor <=> 2-Methoxy-6-all-trans-polyprenyl-1,4-benzoquinol + Phenylpyruvate + CO2 + Reduced acceptor (R13440, EC 1.97.1.15). Catalysed by 2-(all-trans-polyprenyl)phenol 6-hydroxylase (prephenate) UbiU: THSYN_10210; 2-(all-trans-polyprenyl)phenol 6-hydroxylase (prephenate) UbiV: THSYN_10205.
7. 2-Methoxy-6-all-trans-polyprenyl-1,4-benzoquinol <=> 5-Methoxy-2-methyl-3-(all-trans-polyprenyl)benzene-1,4-diol. Reaction R09737 (THSYN_01520), as in step 7 of reaction sequence 4.
8. 5-Methoxy-2-methyl-3-(all-trans-polyprenyl)benzene-1,4-diol <=> 3-Demethylubiquinol. 5-Methoxy-2-methyl-3-(all-trans-polyprenyl)benzene-1,4-diol + Prephenate + Acceptor <=> 3-Demethylubiquinol + Phenylpyruvate + CO2 + Reduced acceptor (R13441, EC 1.97.1.15). Catalysed by 2-(all-trans-polyprenyl)phenol 6-hydroxylase (prephenate) UbiU: THSYN_10210; 2-(all-trans-polyprenyl)phenol 6-hydroxylase (prephenate) UbiV: THSYN_10205.
9. 3-Demethylubiquinol <=> Ubiquinol. Reaction R12657 (THSYN_16600, THSYN_27855), as in step 9 of reaction sequence 4.

Reaction sequence 8:
1. Phosphoenolpyruvate + D-Erythrose 4-phosphate <=> 2-Dehydro-3-deoxy-D-arabino-heptonate 7-phosphate. Phosphoenolpyruvate + D-Erythrose 4-phosphate + H2O <=> 2-Dehydro-3-deoxy-D-arabino-heptonate 7-phosphate + Orthophosphate (R01826, EC 2.5.1.54). Catalysed by 3-deoxy-7-phosphoheptulonate synthase: THSYN_05935, THSYN_08210.
2. 2-Dehydro-3-deoxy-D-arabino-heptonate 7-phosphate <=> 3-Dehydroquinate. 2-Dehydro-3-deoxy-D-arabino-heptonate 7-phosphate <=> 3-Dehydroquinate + Orthophosphate (R03083, EC 4.2.3.4). Catalysed by 3-dehydroquinate synthase: THSYN_03210.
3. 3-Dehydroquinate <=> 3-Dehydroshikimate. 3-Dehydroquinate <=> 3-Dehydroshikimate + H2O (R03084, EC 4.2.1.10). Catalysed by 3-dehydroquinate dehydratase II: THSYN_28620.
4. 3-Dehydroshikimate <=> Shikimate. Shikimate + NADP+ <=> 3-Dehydroshikimate + NADPH + H+ (R02413, EC 1.1.1.25). Catalysed by shikimate dehydrogenase: THSYN_25605.
5. Shikimate <=> Shikimate 3-phosphate. ATP + Shikimate <=> ADP + Shikimate 3-phosphate (R02412, EC 2.7.1.71). Catalysed by shikimate kinase: THSYN_03215.
6. Shikimate 3-phosphate <=> 5-O-(1-Carboxyvinyl)-3-phosphoshikimate. Phosphoenolpyruvate + Shikimate 3-phosphate <=> Orthophosphate + 5-O-(1-Carboxyvinyl)-3-phosphoshikimate (R03460, EC 2.5.1.19). Catalysed by 3-phosphoshikimate 1-carboxyvinyltransferase: THSYN_04030.
7. 5-O-(1-Carboxyvinyl)-3-phosphoshikimate <=> Chorismate. 5-O-(1-Carboxyvinyl)-3-phosphoshikimate <=> Chorismate + Orthophosphate (R01714, EC 4.2.3.5). Catalysed by chorismate synthase: THSYN_21575.

Reaction sequence 9:
1. Chorismate <=> Anthranilate. Chorismate + Ammonia <=> Anthranilate + Pyruvate + H2O (R00985, EC 4.1.3.27). Catalysed by anthranilate synthase component I: THSYN_22145; anthranilate synthase component II: THSYN_26290. Alternatively: Chorismate + L-Glutamine <=> Anthranilate + Pyruvate + L-Glutamate (R00986, EC 4.1.3.27). Catalysed by anthranilate synthase component I: THSYN_22145; anthranilate synthase component II: THSYN_26290.
2. Anthranilate <=> N-(5-Phospho-D-ribosyl)anthranilate. N-(5-Phospho-D-ribosyl)anthranilate + Diphosphate <=> Anthranilate + 5-Phospho-alpha-D-ribose 1-diphosphate (R01073, EC 2.4.2.18). Catalysed by anthranilate phosphoribosyltransferase: THSYN_26285.
3. N-(5-Phospho-D-ribosyl)anthranilate <=> 1-(2-Carboxyphenylamino)-1-deoxy-D-ribulose 5-phosphate (R03509, EC 5.3.1.24). Catalysed by phosphoribosylanthranilate isomerase: THSYN_10815.
4. 1-(2-Carboxyphenylamino)-1-deoxy-D-ribulose 5-phosphate <=> Indoleglycerol phosphate. 1-(2-Carboxyphenylamino)-1-deoxy-D-ribulose 5-phosphate <=> Indoleglycerol phosphate + CO2 + H2O (R03508, EC 4.1.1.48). Catalysed by indole-3-glycerol phosphate synthase: trpC (THSYN_26280).
5. Indoleglycerol phosphate <=> L-Tryptophan. L-Serine + Indoleglycerol phosphate <=> L-Tryptophan + D-Glyceraldehyde 3-phosphate + H2O (R02722, EC 4.2.1.20). Catalysed by tryptophan synthase alpha chain: THSYN_10825; tryptophan synthase beta chain: THSYN_10820; tryptophan synthase beta chain: THSYN_04185.

Reaction sequence 10:
1. Acetyl-CoA + Oxaloacetate <=> Citrate. Citrate + CoA <=> Acetyl-CoA + H2O + Oxaloacetate (R00351, EC 2.3.3.1, 2.3.3.5). Catalysed by citrate synthase: THSYN_12620; 2-methylcitrate synthase: THSYN_00365.
2. Citrate <=> cis-Aconitate. Citrate <=> cis-Aconitate + H2O (R01325, EC 4.2.1.3). Catalysed by aconitate hydratase 2 / 2-methylisocitrate dehydratase: THSYN_10410.
3. cis-Aconitate <=> Isocitrate. Isocitrate <=> cis-Aconitate + H2O (R01900, EC 4.2.1.3). Catalysed by aconitate hydratase 2 / 2-methylisocitrate dehydratase: THSYN_10410.
4. Isocitrate <=> Glyoxylate. Isocitrate <=> Succinate + Glyoxylate (R00479, EC 4.1.3.1). Catalysed by isocitrate/methylisocitrate lyase: THSYN_16275.
5. Acetyl-CoA + Glyoxylate <=> (S)-Malate. (S)-Malate + CoA <=> Acetyl-CoA + H2O + Glyoxylate (R00472, EC 2.3.3.9). Catalysed by malate synthase: THSYN_15655.
6. (S)-Malate <=> Oxaloacetate. (S)-Malate + NAD+ <=> Oxaloacetate + NADH + H+ (R00342, EC 1.1.1.37). Catalysed by malate dehydrogenase: THSYN_10310.

Reaction sequence 11 (genes listed for only part of it):
1. Geranylgeranyl diphosphate <=> Prephytoene diphosphate. 2 Geranylgeranyl diphosphate <=> Diphosphate + Prephytoene diphosphate (R02065, EC 2.5.1.32). Catalysed by 15-cis-phytoene synthase: THSYN_31165.
2. Prephytoene diphosphate <=> 15-cis-Phytoene. Prephytoene diphosphate <=> Diphosphate + 15-cis-Phytoene (R04218, EC 2.5.1.32). Catalysed by 15-cis-phytoene synthase: THSYN_31165.
3. 15-cis-Phytoene <=> 15,9'-dicis-Phytofluene. Reaction R09653.
4. 15,9'-dicis-Phytofluene <=> 9,15,9'-tricis-zeta-Carotene. Reaction R09654.
5. 9,15,9'-tricis-zeta-Carotene <=> 9,9'-dicis-zeta-Carotene. Reaction R09655.
6. 9,9'-dicis-zeta-Carotene <=> 7,9,9'-tricis-Neurosporene. Reaction R09656.
7. 7,9,9'-tricis-Neurosporene <=> 7,9,7',9'-tetracis-Lycopene. Reaction R09658.
8. 7,9,7',9'-tetracis-Lycopene <=> Lycopene. Reaction R07512.
9. From the product of step 2: 15-cis-Phytoene <=> all-trans-Phytofluene. 15-cis-Phytoene + Acceptor <=> all-trans-Phytofluene + Reduced acceptor (R09692, EC 1.3.99.28, 1.3.99.29, 1.3.99.31). Catalysed by phytoene desaturase: THSYN_31170.
10. all-trans-Phytofluene <=> all-trans-zeta-Carotene. all-trans-Phytofluene + Acceptor <=> all-trans-zeta-Carotene + Reduced acceptor (R04787, EC 1.3.99.28, 1.3.99.29, 1.3.99.31). Catalysed by phytoene desaturase: THSYN_31170.
11. all-trans-zeta-Carotene <=> all-trans-Neurosporene. all-trans-zeta-Carotene + Reduced acceptor + Oxygen <=> all-trans-Neurosporene + 2 H2O + Acceptor (R04798, EC 1.3.99.26, 1.3.99.28, 1.3.99.31). Catalysed by phytoene desaturase: THSYN_31170.
12. all-trans-Neurosporene <=> Lycopene. all-trans-Neurosporene + Reduced acceptor + Oxygen <=> Lycopene + Acceptor + 2 H2O (R04800, EC 1.3.99.26, 1.3.99.31). Catalysed by phytoene desaturase: THSYN_31170.

Reaction sequence 12:
1. Lycopene <=> 1-Hydroxy-1,2-dihydrolycopene. Lycopene + H2O <=> 1-Hydroxy-1,2-dihydrolycopene (R07519, EC 4.2.1.131). Catalysed by carotenoid 1,2-hydratase: THSYN_31075.
2. 1-Hydroxy-1,2-dihydrolycopene <=> 3,4-Dehydrorhodopin. 1-Hydroxy-1,2-dihydrolycopene + Acceptor <=> 3,4-Dehydrorhodopin + Reduced acceptor (R07520, EC 1.3.99.27). Catalysed by 1-hydroxycarotenoid 3,4-desaturase: THSYN_31070.
3. 3,4-Dehydrorhodopin <=> Anhydrorhodovibrin. 3,4-Dehydrorhodopin + S-Adenosyl-L-methionine <=> Anhydrorhodovibrin + S-Adenosyl-L-homocysteine (R07521, EC 2.1.1.210). Catalysed by demethylspheroidene O-methyltransferase: THSYN_31020.
4. Anhydrorhodovibrin <=> Rhodovibrin. Anhydrorhodovibrin + H2O <=> Rhodovibrin (R07522, EC 4.2.1.131). Catalysed by carotenoid 1,2-hydratase: THSYN_31075.
5. Rhodovibrin <=> Hydroxyspirilloxanthin (R07523, EC 1.3.99.27). Catalysed by 1-hydroxycarotenoid 3,4-desaturase: THSYN_31070.
6. Hydroxyspirilloxanthin <=> Spirilloxanthin. Hydroxyspirilloxanthin + S-Adenosyl-L-methionine <=> Spirilloxanthin + S-Adenosyl-L-homocysteine (R07524, EC 2.1.1.210). Catalysed by demethylspheroidene O-methyltransferase: THSYN_31020.

Reaction sequence 13:
1. Lycopene <=> gamma-Carotene (R05341, EC 5.5.1.19). Catalysed by lycopene beta-cyclase: THSYN_31055.
2. gamma-Carotene <=> 1'-Hydroxy-gamma-carotene. gamma-Carotene + H2O <=> 1'-Hydroxy-gamma-carotene (R07516, EC 4.2.1.131). Catalysed by carotenoid 1,2-hydratase: THSYN_31075.
3. 1'-Hydroxy-gamma-carotene <=> 1'-Hydroxy-1',2'-dihydro-beta,psi-caroten-4'-one (R12752). Catalysed by 1'-hydroxy-gamma-carotene C-4' ketolase: THSYN_31065.
4. 1'-Hydroxy-1',2'-dihydro-beta,psi-caroten-4'-one <=> Thiothece-474. 1'-Hydroxy-1',2'-dihydro-beta,psi-caroten-4'-one + S-Adenosyl-L-methionine <=> Thiothece-474 + S-Adenosyl-L-homocysteine (R12753, EC 2.1.1.210). Catalysed by demethylspheroidene O-methyltransferase: THSYN_31020.
5. Thiothece-474 <=> Okenone. Thiothece-474 + 2 Acceptor <=> Okenone + 2 Reduced acceptor (R07849, EC 1.3.99.40). Catalysed by carotenoid chi-ring synthase: THSYN_31050.

Reaction sequence 14:
1. 3-Methyl-2-oxobutanoic acid + Acetyl-CoA <=> alpha-Isopropylmalate. alpha-Isopropylmalate + CoA <=> Acetyl-CoA + 3-Methyl-2-oxobutanoic acid + H2O (R01213, EC 2.3.3.13). Catalysed by 2-isopropylmalate synthase: THSYN_05950, THSYN_06550.
2. alpha-Isopropylmalate <=> (2R,3S)-3-Isopropylmalate. alpha-Isopropylmalate <=> 2-Isopropylmaleate + H2O (R03968, EC 4.2.1.33). Catalysed by 3-isopropylmalate/(R)-2-methylmalate dehydratase large subunit: THSYN_10785; 3-isopropylmalate/(R)-2-methylmalate dehydratase small subunit: THSYN_10790. Then: (2R,3S)-3-Isopropylmalate <=> 2-Isopropylmaleate + H2O (R04001, EC 4.2.1.33). Catalysed by 3-isopropylmalate/(R)-2-methylmalate dehydratase large subunit: THSYN_10785; 3-isopropylmalate/(R)-2-methylmalate dehydratase small subunit: THSYN_10790.
3. (2R,3S)-3-Isopropylmalate => 4-Methyl-2-oxopentanoate. (2R,3S)-3-Isopropylmalate + NAD+ <=> (2S)-2-Isopropyl-3-oxosuccinate + NADH + H+ (R04426, EC 1.1.1.85). Catalysed by 3-isopropylmalate dehydrogenase: THSYN_10795. Then: 4-Methyl-2-oxopentanoate + CO2 <=> (2S)-2-Isopropyl-3-oxosuccinate (R01652). Non-enzymatic.

Reaction sequence 15:
1. D-Glucose 1-phosphate <=> dTDP-glucose. dTTP + D-Glucose 1-phosphate <=> Diphosphate + dTDP-glucose (R02328, EC 2.7.7.24). Catalysed by glucose-1-phosphate thymidylyltransferase: THSYN_05905.
2. dTDP-glucose <=> dTDP-4-oxo-6-deoxy-D-glucose. dTDP-glucose <=> dTDP-4-oxo-6-deoxy-D-glucose + H2O (R06513, EC 4.2.1.46). Catalysed by dTDP-glucose 4,6-dehydratase: THSYN_05910.
3. dTDP-4-oxo-6-deoxy-D-glucose <=> dTDP-4-dehydro-beta-L-rhamnose (R06514, EC 5.1.3.13). Catalysed by dTDP-4-dehydrorhamnose 3,5-epimerase: THSYN_05900, THSYN_26625.
4. dTDP-4-dehydro-beta-L-rhamnose <=> dTDP-L-rhamnose. dTDP-L-rhamnose + NADP+ <=> dTDP-4-dehydro-beta-L-rhamnose + NADPH + H+ (R02777, EC 1.1.1.133). Catalysed by dTDP-4-dehydrorhamnose reductase: THSYN_05895, THSYN_28815.

Reaction sequence 16:
1. Dimethylallyl diphosphate + Isopentenyl diphosphate <=> Geranyl diphosphate. Dimethylallyl diphosphate + Isopentenyl diphosphate <=> Diphosphate + Geranyl diphosphate (R01658, EC 2.5.1.1). Catalysed by farnesyl diphosphate synthase: THSYN_23365; geranylgeranyl diphosphate synthase, type II: THSYN_31085.
2. Geranyl diphosphate + Isopentenyl diphosphate <=> trans,trans-Farnesyl diphosphate. Geranyl diphosphate + Isopentenyl diphosphate <=> Diphosphate + trans,trans-Farnesyl diphosphate (R02003, EC 2.5.1.10). Catalysed by farnesyl diphosphate synthase: THSYN_23365; geranylgeranyl diphosphate synthase, type II: THSYN_31085.
3. trans,trans-Farnesyl diphosphate + Isopentenyl diphosphate <=> Geranylgeranyl diphosphate. trans,trans-Farnesyl diphosphate + Isopentenyl diphosphate <=> Diphosphate + Geranylgeranyl diphosphate (R02061, EC 2.5.1.29). Catalysed by geranylgeranyl diphosphate synthase, type II: THSYN_31085.

Reaction sequence 17:
1. L-Serine <=> O-Acetyl-L-serine. L-Serine + Acetyl-CoA <=> O-Acetyl-L-serine + CoA (R00586, EC 2.3.1.30). Catalysed by serine O-acetyltransferase: THSYN_10710, THSYN_26400.
2. O-Acetyl-L-serine + Hydrogen sulfide <=> L-Cysteine. O-Acetyl-L-serine + Hydrogen sulfide <=> L-Cysteine + Acetate (R00897, EC 2.5.1.47). Catalysed by cysteine synthase: THSYN_04225.

Reaction sequence 18:
1. 5-Phospho-alpha-D-ribose 1-diphosphate <=> 1-(5-Phospho-D-ribosyl)-ATP. 1-(5-Phospho-D-ribosyl)-ATP + Diphosphate <=> ATP + 5-Phospho-alpha-D-ribose 1-diphosphate (R01071, EC 2.4.2.17). Catalysed by ATP phosphoribosyltransferase: THSYN_02105, THSYN_11885.
2. 1-(5-Phospho-D-ribosyl)-ATP <=> Phosphoribosyl-AMP. 1-(5-Phospho-D-ribosyl)-ATP + H2O <=> Phosphoribosyl-AMP + Diphosphate (R04035, EC 3.6.1.31). Catalysed by phosphoribosyl-ATP pyrophosphohydrolase: THSYN_07900.

Name of this pathway: Biosynthesis of secondary metabolites - Candidatus Thiodictyon syntrophicum
KEGG pathway tsy01110
Class: Pathway map
